# Base excision repair - Cyanobacterium sp. IPPAS B-1200
KEGG pathway cyr03410
Organism: Cyanobacterium sp. IPPAS B-1200 (Prokaryotes > Bacteria > Cyanobacteriota > Cyanobacterium)
The steps and any description are KEGG's general ones. This genome's genes are matched to them by orthology.
Only part of this genome's gene assignments is listed here.
Class: Genetic Information Processing > Replication and repair

Genes
  xth (A5482_000535): exodeoxyribonuclease III [K01142; EC 3.1.11.2]
  ligA (A5482_004995): DNA ligase (NAD+) [K01972; EC 6.5.1.2]
  polA (A5482_006995): DNA polymerase I [K02335; EC 2.7.7.7]
  recJ (A5482_013430): single-stranded-DNA-specific exonuclease [K07462; EC 3.1.-.-]
  recJ (A5482_013715): single-stranded-DNA-specific exonuclease [K07462; EC 3.1.-.-]
  nth (A5482_009590): endonuclease III [K10773; EC 3.2.2.-, 4.2.99.18]
